EMBL GEMs Methylovorus glucosetrophus SIP3 4: Fatty Acid Metabolism
Organism: Methylovorus glucosetrophus SIP3 4
5 reactions.
The model file names no subsystems; reactions are grouped by the subsystem or pathway that their identifiers have in BiGG, VMH, KEGG or MetaCyc, so a group may be only a fragment of its pathway.

1. FAO10
   ATP + 9 Coenzyme A + 7 Flavin adenine dinucleotide oxidized + 8 H2O + 8 Nicotinamide adenine dinucleotide + Octadecenoate (n-C18:1) → 9 Acetyl-CoA + AMP + 7 Flavin adenine dinucleotide reduced + 8 H+ + 8 Nicotinamide adenine dinucleotide - reduced + Diphosphate  (cytosol)

2. FAO11
   ATP + 8 Coenzyme A + 6 Flavin adenine dinucleotide oxidized + 7 H2O + Hexadecenoate (n-C16:1) + 7 Nicotinamide adenine dinucleotide → 8 Acetyl-CoA + AMP + 6 Flavin adenine dinucleotide reduced + 7 H+ + 7 Nicotinamide adenine dinucleotide - reduced + Diphosphate  (cytosol)

3. Fatty acid oxidation (n-C16:0) (FAO2)
   ATP + 8 Coenzyme A + 7 Flavin adenine dinucleotide oxidized + 7 H2O + Hexadecanoate (n-C16:0) + 7 Nicotinamide adenine dinucleotide → 8 Acetyl-CoA + AMP + 7 Flavin adenine dinucleotide reduced + 7 H+ + 7 Nicotinamide adenine dinucleotide - reduced + Diphosphate  (cytosol)

4. Fatty acid oxidation (octadecanoate) (FAO3)
   ATP + 9 Coenzyme A + 8 Flavin adenine dinucleotide oxidized + 8 H2O + 8 Nicotinamide adenine dinucleotide + Octadecanoate (n-C18:0) → 9 Acetyl-CoA + AMP + 8 Flavin adenine dinucleotide reduced + 8 H+ + 8 Nicotinamide adenine dinucleotide - reduced + Diphosphate  (cytosol)

5. PLCD
   H2O + Phosphatidyl 1D myo inositol → 1,2-Diacyl-sn-glycerol (dihexadecanoyl, n-C16:0) + H+ + 1D-myo-Inositol 1-phosphate  (cytosol)